folate polyglutamylation in an organism or community that the file does not name
Subsystem of AOryzifermentans (Anna-cell/mimeco), a genome-scale metabolic model of an organism or community that the file does not name. It holds 4 reactions and 1 gene.

- ATP + L-Glutamate + 10-Formyltetrahydrofolate => Phosphate + H+ + ADP + 10-Formyl-THF-L-glutamate in the cytosol. 10-Formyltetrahydrofolate:L-glutamate ligase (ADP-forming) (EC 6.3.2.12), no gene assigned.
- ATP + L-Glutamate + Dihydropteroate => Phosphate + H+ + ADP + Dihydrofolate in the cytosol. 7,8-dihydropteroate:L-glutamate ligase (ADP-forming) (EC 6.3.2.12), no gene assigned.
- H2O + Glycine + 5-10-Methylenetetrahydrofolate <=> L-Serine + Tetrahydrofolate in the cytosol. 5,10-Methylenetetrahydrofolate:glycine hydroxymethyltransferase (EC 2.1.2.1), encoded by WP_006117459.1.
- L-Serine + H4MPT => H2O + Glycine + 5,10-Methylenetetrahydromethanopterin in the cytosol. 5,10-methylenetetrahydromethanopterin:glycine hydroxymethyltransferase (EC 2.1.2.1), encoded by WP_006117459.1. Closed in the default model.